AGORA2 Ochrobactrum anthropi ATCC 49188: Respiration
Organism: Ochrobactrum anthropi ATCC 49188
19 reactions and 12 genes.
Reactions are grouped by the subsystem they have in other AGORA2 strains.

reaction | equation | compartment | EC | gene rule | PMID
ATPS4pp: ATP synthase (four protons for one ATP), periplasmatic | ADP [cytoplasm] + 4 H+ [periplasm] + phosphate [cytoplasm] → ATP [cytoplasm] + H2O [cytoplasm] + 3 H+ [cytoplasm] | several | - | - | -
CYO1b: cytochrome-c oxidase (2 protons) | 2 Ferrocytochrome C + 2 H+ + 0.5 O2 → 2 Ferricytochrome c + H2O | cytoplasm | 1.9.3.1 | g.1468.peg.4362 or g.1468.peg.4743 or g.1468.peg.414 or g.1468.peg.4050 or g.1468.peg.4165 or g.1468.peg.4482 or g.1468.peg.4644 or g.1468.peg.4761 | -
CYOO3pp: cytochrome-c oxidase (H+/e- = 2), periplasmatic | 2 Ferrocytochrome C [cytoplasm] + 6 H+ [cytoplasm] + 0.5 O2 [cytoplasm] → 2 Ferricytochrome c [cytoplasm] + H2O [cytoplasm] + 4 H+ [periplasm] | several | - | - | -
CYTBDpp: cytochrome oxidase bd (ubiquinol-8: 2 protons), periplasmatic | 2 H+ [cytoplasm] + 0.5 O2 [cytoplasm] + Ubiquinol-8 [cytoplasm] → H2O [cytoplasm] + 2 H+ [periplasm] + Ubiquinone-8 [cytoplasm] | several | - | - | -
FDH2pp: formate dehydrogenase (quinone-8: 2 protons), periplasmatic | Formate [cytoplasm] + 3 H+ [cytoplasm] + Ubiquinone-8 [cytoplasm] → CO2 [cytoplasm] + 2 H+ [periplasm] + Ubiquinol-8 [cytoplasm] | several | - | - | -
FE2DH: Fe2 NAD oxidoreductase | 2 Fe2+ + H+ + NAD+ ⇌ 2 Fe3+ + NADH | cytoplasm | - | g.1468.peg.4032 | -
FLVRx: flavin reductase (NAD) | H+ + NADH + Riboflavin → NAD+ + Reduced riboflavin | cytoplasm | 1.5.1.36, 1.5.1.41 | g.1468.peg.3146 | -
FRDOr: ferredoxin oxidoreductase | Reduced ferredoxin + NADP+ ⇌ Oxidized ferredoxin + H+ + NADPH | cytoplasm | 1.18.1.2 | g.1468.peg.4883 | -
HYD1pp: hydrogenase (ubiquinone-8: 2 protons), periplasmatic | Hydrogen [cytoplasm] + 2 H+ [cytoplasm] + Ubiquinone-8 [cytoplasm] → 2 H+ [periplasm] + Ubiquinol-8 [cytoplasm] | several | - | - | -
NADH5: NADH dehydrogenase (ubiquinone-8 ) | H+ + NADH + Ubiquinone-8 → NAD+ + Ubiquinol-8 | cytoplasm | 1.6.5.3 | g.1468.peg.2714 | -
NADH6pp: NADH dehydrogenase (ubiquinone-8 & 3.5 protons), periplasmatic | 4.5 H+ [cytoplasm] + NADH [cytoplasm] + Ubiquinone-8 [cytoplasm] → 3.5 H+ [periplasm] + NAD+ [cytoplasm] + Ubiquinol-8 [cytoplasm] | several | - | - | -
NADH9: NADH dehydrogenase (demethylmenaquinone-8 & 0 protons) | 2-Demethylmenaquinone 8 + H+ + NADH → 2-Demethylmenaquinol 8 + NAD+ | cytoplasm | 1.6.5.3 | g.1468.peg.2714 | -
NO2rDuqpp: NO-forming nitrite reductase, copper containing (Ubiquinol), periplasmatic | 2 H+ [periplasm] + 2 Nitrite [periplasm] + Ubiquinol-8 [cytoplasm] → 2 H2O [periplasm] + 2 Nitric oxide [periplasm] + Ubiquinone-8 [cytoplasm] | several | - | - | -
NO3R1pp: Nitrate reductase (Ubiquinol-8), periplasmatic | 2 H+ [cytoplasm] + Nitrate [cytoplasm] + Ubiquinol-8 [cytoplasm] → H2O [cytoplasm] + 2 H+ [periplasm] + Nitrite [cytoplasm] + Ubiquinone-8 [cytoplasm] | several | - | - | -
CYOmqpp: Cytochrome oxidase, proton pump (Menaquinol), periplasmatic | 4 H+ [cytoplasm] + Menaquinol 8 [cytoplasm] + 0.5 O2 [cytoplasm] → H2O [cytoplasm] + 4 H+ [periplasm] + Menaquinone 8 [cytoplasm] | several | - | - | -
NADH10: NADH dehydrogenase (menaquinone-8 & 0 protons) | H+ + Menaquinone 8 + NADH → Menaquinol 8 + NAD+ | cytoplasm | 1.6.5.3 | g.1468.peg.2714 | -
CYTBD2pp: cytochrome oxidase bd (menaquinol-8: 2 protons), periplasmatic | 2 H+ [cytoplasm] + Menaquinol 8 [cytoplasm] + 0.5 O2 [cytoplasm] → H2O [cytoplasm] + 2 H+ [periplasm] + Menaquinone 8 [cytoplasm] | several | - | - | -
NO2rDmqpp: NO-forming nitrite reductase, copper containing (Menaquinol), periplasmatic | 2 H+ [periplasm] + Menaquinol 8 [cytoplasm] + 2 Nitrite [periplasm] → 2 H2O [periplasm] + Menaquinone 8 [cytoplasm] + 2 Nitric oxide [periplasm] | several | - | - | -
NO3R2pp: Nitrate reductase (Menaquinol-8), periplasmatic | 2 H+ [cytoplasm] + Menaquinol 8 [cytoplasm] + Nitrate [cytoplasm] → H2O [cytoplasm] + 2 H+ [periplasm] + Menaquinone 8 [cytoplasm] + Nitrite [cytoplasm] | several | - | - | -